One subsystem of Rectum.out.p_ctg.gfa.seq.fa.len.circular.fa.090 (ParkinsonLab/ChickenGIT_modeling), a genome-scale metabolic model of an organism or community that the file does not name: 5 reactions and 2 genes.

1. Benzaldehyde:NAD+ oxidoreductase, EC 1.2.1.28
   H2O + NAD + Benzaldehyde ⇌ 2 H+ + NADH + Benzoate  (cytosol)
   Genes: Rectum_out_p_ctg_gfa_seq_fa_len_circular_923390_924817

2. Gentisate aldehyde:NAD+ oxidoreductase, EC 1.2.1.29
   H2O + NAD + Gentisate aldehyde ⇌ 2 H+ + NADH + Gentisate  (cytosol)
   Genes: Rectum_out_p_ctg_gfa_seq_fa_len_circular_923390_924805

3. 4-Hydroxyphenylacetaldehyde:NAD+ oxidoreductase, EC 1.2.1.53
   H2O + NAD + 4-Hydroxyphenylacetaldehyde ⇌ 2 H+ + NADH + 4-Hydroxyphenylacetate  (cytosol)
   Genes: Rectum_out_p_ctg_gfa_seq_fa_len_circular_923390_924817

4. 3,4-Dihydroxyphenylacetaldehyde:NAD+ oxidoreductase, EC 1.2.1.3, 1.1.1.70
   H2O + NAD + Protocatechuatealdehyde ⇌ 2 H+ + NADH + Homoprotocatechuate  (cytosol)
   Genes: Rectum_out_p_ctg_gfa_seq_fa_len_circular_923390_924805

5. p-cumic aldehyde:NAD+ oxidoreductase, EC 1.2.1.29
   H2O + NAD + Cuminaldehyde ⇌ 2 H+ + NADH + p-Cumate  (cytosol)
   Genes: Rectum_out_p_ctg_gfa_seq_fa_len_circular_923390_924805

Genes: Rectum_out_p_ctg_gfa_seq_fa_len_circular_923390_924817, Rectum_out_p_ctg_gfa_seq_fa_len_circular_923390_924805

Subsystem: 4-nitrotoluene degradation I